Unassigned in Escherichia coli KTE62
Subsystem of AGORA2 Escherichia coli KTE62, a genome-scale metabolic model of Escherichia coli KTE62, version 2.01. It holds 5 reactions and 8 genes.

1. Propanoate:CoA ligase (AMP-forming) irreversible (r0318i)
   ATP + H+ + Propionate => Propinol adenylate + Diphosphate  (cytosol)
   Genes: WP_000078225.1 or A1SW_RS23420

2. Propinol Adenylate:Coa Ligase (AMP-Forming) Ec:6.2.1.17 Ec:6.2.1.1 (r0220)
   Propinol adenylate + CoA <=> AMP + H+ + Propanoyl-CoA  (cytosol)
   Genes: A1SW_RS23420 or WP_000078225.1

3. ATP:(R)-Glycerate 3-Phosphotransferase Ec:2.7.1.31 (r0339)
   ATP + D-glycerate => 3-Phospho-D-glycerate + ADP + H+  (cytosol)
   Genes: (WP_001331490.1 or A1SW_RS18530) or (A1SW_RS08525 or WP_001296097.1 or A1SW_RS12580)

4. Isocitrate:NADP+ Oxidoreductase (Decarboxylating) Ec:1.1.1.42 (r0422)
   Isocitrate + NADP+ <=> oxalatosuccinate(3-) + H+ + NADPH  (cytosol)
   Genes: A1SW_RS15555

5. Oxalosuccinate:NADP+ Oxidoreductase (Decarboxylating) Ec:1.1.1.42 (r0082)
   oxalatosuccinate(3-) + H+ => 2-Oxoglutarate + CO2  (cytosol)
   Genes: A1SW_RS15555

Genes: A1SW_RS15555, A1SW_RS23420, WP_000078225.1, WP_001331490.1, A1SW_RS18530, A1SW_RS08525, WP_001296097.1, A1SW_RS12580